A KEGG organism pathway
Organism: Halioglobus japonicus (Prokaryotes > Bacteria > other Gammaproteobacteria > Halioglobus) (part 2 of 2)
Derived from the reference map by orthology, which does not show that the pathway is active here.

Further reactions:
* Indoleglycerol phosphate <=> Indole. Indoleglycerol phosphate <=> Indole + D-Glyceraldehyde 3-phosphate (R02340, EC 4.2.1.20). Catalysed by tryptophan synthase alpha chain: BST95_11080; tryptophan synthase beta chain: BST95_11075.
* L-Methionine <=> S-Adenosyl-L-methionine. Orthophosphate + Diphosphate + S-Adenosyl-L-methionine <=> ATP + L-Methionine + H2O (R00177, EC 2.5.1.6). Catalysed by S-adenosylmethionine synthetase: BST95_03465.
* L-Tryptophan <=> Tryptamine. L-Tryptophan <=> Tryptamine + CO2 (R00685, EC 4.1.1.105, 4.1.1.28). Catalysed by aromatic-L-amino-acid/L-tryptophan decarboxylase: BST95_15195.
* L-Tryptophan <=> 7-Chloro-L-tryptophan. L-Tryptophan + FADH2 + Cl- + Oxygen + H+ <=> 7-Chloro-L-tryptophan + FAD + 2 H2O (R09570, EC 1.14.19.9). Catalysed by tryptophan 7-halogenase: BST95_08010.
* delta-Carotene <=> alpha-Carotene (R06962, EC 5.5.1.19). Catalysed by lycopene beta-cyclase: BST95_01485.
* L-Arogenate <=> L-Phenylalanine. L-Arogenate <=> L-Phenylalanine + H2O + CO2 (R00691, EC 4.2.1.51). Catalysed by chorismate mutase / prephenate dehydratase: BST95_15580.
* L-Glutamate + L-Cysteine => gamma-L-Glutamyl-L-cysteine. ATP + L-Glutamate + L-Cysteine <=> ADP + Orthophosphate + gamma-L-Glutamyl-L-cysteine (R00894, EC 6.3.2.2). Catalysed by glutamate---cysteine ligase: BST95_06530.
* L-Histidine => Hercynine. L-Histidine + 3 S-Adenosyl-L-methionine + H+ <=> Hercynine + 3 S-Adenosyl-L-homocysteine (R01169, EC 2.1.1.44). Catalysed by L-histidine Nalpha-methyltransferase: BST95_16290.
* trans,trans-Farnesyl diphosphate <=> di-trans,poly-cis-Undecaprenyl diphosphate. trans,trans-Farnesyl diphosphate + 8 Isopentenyl diphosphate <=> di-trans,poly-cis-Undecaprenyl diphosphate + 8 Diphosphate (R06447, EC 2.5.1.31). Catalysed by undecaprenyl diphosphate synthase: BST95_08725.
* trans,trans-Farnesyl diphosphate <=> all-trans-Octaprenyl diphosphate. trans,trans-Farnesyl diphosphate + 5 Isopentenyl diphosphate <=> all-trans-Octaprenyl diphosphate + 5 Diphosphate (R09248, EC 2.5.1.90). Catalysed by octaprenyl-diphosphate synthase: BST95_05780.
* Acyl-carrier protein + Malonyl-CoA <=> Malonyl-[acyl-carrier protein]. Malonyl-CoA + Acyl-carrier protein <=> CoA + Malonyl-[acyl-carrier protein] (R01626, EC 2.3.1.39). Catalysed by [acyl-carrier-protein] S-malonyltransferase: BST95_13000.
* Acetyl-CoA <=> Malonyl-CoA. ATP + Acetyl-CoA + HCO3- <=> ADP + Orthophosphate + Malonyl-CoA (R00742, EC 6.4.1.2). Catalysed by acetyl-CoA carboxylase, biotin carboxylase subunit: BST95_01075; acetyl-CoA carboxylase carboxyl transferase subunit alpha: BST95_14900; acetyl-CoA carboxylase carboxyl transferase subunit beta: BST95_11085; acetyl-CoA carboxylase biotin carboxyl carrier protein: BST95_01070.
* Acetaldehyde <=> Acetate. Acetaldehyde + NAD+ + H2O <=> Acetate + NADH + H+ (R00710, EC 1.2.1.3). Catalysed by aldehyde dehydrogenase (NAD+): BST95_10025, BST95_14125.
* Acetate <=> Acetyl-CoA. ATP + Acetate + CoA <=> AMP + Diphosphate + Acetyl-CoA (R00235, EC 6.2.1.1). Catalysed by acetyl-CoA synthetase: BST95_18495.
* Propanoyl-CoA + Acetyl-CoA <=> 2-Methylacetoacetyl-CoA. Propanoyl-CoA + Acetyl-CoA <=> CoA + 2-Methylacetoacetyl-CoA (R00927, EC 2.3.1.16). Catalysed by acetyl-CoA acyltransferase: BST95_06770.
* Malonyl-CoA <=> Dodecanoyl-[acyl-carrier protein]. Malonyl-CoA + Acetyl-CoA <=> Dodecanoyl-[acyl-carrier protein] (R11671). Catalysed by 3-oxoacyl-[acyl-carrier protein] reductase: BST95_08570, BST95_10830, fabG (BST95_12995), BST95_16615; [acyl-carrier-protein] S-malonyltransferase: BST95_13000.
* 4-Hydroxybenzoyl-CoA <=> 4-Hydroxybenzoate. 4-Hydroxybenzoyl-CoA + H2O <=> 4-Hydroxybenzoate + CoA (R01301, EC 3.1.2.23). Catalysed by 4-hydroxybenzoyl-CoA thioesterase: BST95_18820.
* L-Aspartate <=> Oxaloacetate. L-Aspartate + 2-Oxoglutarate <=> Oxaloacetate + L-Glutamate (R00355, EC 2.6.1.1). Catalysed by aspartate aminotransferase: BST95_06990.
* Oxaloacetate <=> Phosphoenolpyruvate. ATP + Oxaloacetate <=> ADP + Phosphoenolpyruvate + CO2 (R00341, EC 4.1.1.49). Catalysed by phosphoenolpyruvate carboxykinase (ATP): BST95_06615.
* Pyruvate <=> Phosphoenolpyruvate. ATP + Pyruvate <=> ADP + Phosphoenolpyruvate (R00200, EC 2.7.1.40). Catalysed by pyruvate kinase: BST95_04135.
* Pyruvate <=> Acetyl-CoA. Pyruvate + CoA + NAD+ <=> Acetyl-CoA + CO2 + NADH + H+ (R00209, EC 1.2.1.104). Catalysed by pyruvate dehydrogenase E1 component: BST95_08465; dihydrolipoyl dehydrogenase: BST95_11905; pyruvate dehydrogenase E2 component (dihydrolipoyllysine-residue acetyltransferase): BST95_08470.
* Pyruvate <=> Acetyl-CoA. 2 Reduced ferredoxin + Acetyl-CoA + CO2 + 2 H+ <=> 2 Oxidized ferredoxin + Pyruvate + CoA (R01196, EC 1.2.7.11). Catalysed by 2-oxoglutarate/2-oxoacid ferredoxin oxidoreductase subunit alpha: BST95_11805; 2-oxoglutarate/2-oxoacid ferredoxin oxidoreductase subunit beta: BST95_11810.
* 4-Coumarate <=> 4-Hydroxystyrene. 4-Coumarate <=> 4-Hydroxystyrene + CO2 (R02952, EC 4.1.1.102). Catalysed by flavin prenyltransferase: BST95_04240.
* 3,4-Dihydroxy-L-phenylalanine <=> Dopamine. 3,4-Dihydroxy-L-phenylalanine <=> Dopamine + CO2 (R02080, EC 4.1.1.28). Catalysed by aromatic-L-amino-acid/L-tryptophan decarboxylase: BST95_15195.
* L-Tyrosine <=> 3-(4-Hydroxyphenyl)pyruvate. L-Tyrosine + 2-Oxoglutarate <=> 3-(4-Hydroxyphenyl)pyruvate + L-Glutamate (R00734, EC 2.6.1.1, 2.6.1.9). Catalysed by aspartate aminotransferase: BST95_06990; histidinol-phosphate aminotransferase: BST95_11870.
* L-Tyrosine <=> Tyramine. L-Tyrosine <=> Tyramine + CO2 (R00736, EC 4.1.1.28). Catalysed by aromatic-L-amino-acid/L-tryptophan decarboxylase: BST95_15195.
* all-trans-Neurosporene <=> beta-Zeacarotene (R04801, EC 5.5.1.19). Catalysed by lycopene beta-cyclase: BST95_01485.
* Dimethylallyl diphosphate <=> tRNA containing 6-isopentenyladenosine. Dimethylallyl diphosphate + tRNA adenine <=> Diphosphate + tRNA containing 6-isopentenyladenosine (R01122, EC 2.5.1.75). Catalysed by tRNA dimethylallyltransferase: BST95_00595.
* Dimethylallyl diphosphate <=> 1-Hydroxy-2-methyl-2-butenyl 4-diphosphate. Dimethylallyl diphosphate + 2 Oxidized ferredoxin + H2O <=> 1-Hydroxy-2-methyl-2-butenyl 4-diphosphate + 2 Reduced ferredoxin + 2 H+ (R08210, EC 1.17.7.4). Catalysed by 4-hydroxy-3-methylbut-2-en-1-yl diphosphate reductase: BST95_18380.
* Menaquinone <=> Menaquinol. Menaquinone + H+ + NADH <=> Menaquinol + NAD+ (R02964, EC 1.6.5.2). Catalysed by NAD(P)H dehydrogenase (quinone): BST95_17945.
* Phylloquinol <=> Phylloquinone. Phylloquinone + NADH + H+ <=> Phylloquinol + NAD+ (R03816, EC 1.6.5.2). Catalysed by NAD(P)H dehydrogenase (quinone): BST95_17945.
* Diacetyl <=> (S)-Acetoin. Diacetyl + NADH + H+ <=> (S)-Acetoin + NAD+ (R09078, EC 1.1.1.304). Catalysed by meso-butanediol dehydrogenase / (S,S)-butanediol dehydrogenase / diacetyl reductase: BST95_04355, BST95_13735.
* L-Valine <=> 3-Methyl-2-oxobutanoic acid. L-Valine + Pyruvate <=> 3-Methyl-2-oxobutanoic acid + L-Alanine (R01215, EC 2.6.1.66). Catalysed by valine--pyruvate aminotransferase: BST95_05205.
* L-Valine <=> 3-Methyl-2-oxobutanoic acid. L-Valine + H2O + NAD+ <=> 3-Methyl-2-oxobutanoic acid + Ammonia + NADH + H+ (R01434, EC 1.4.1.9). Catalysed by leucine dehydrogenase: BST95_18065.
* L-Isoleucine <=> (S)-3-Methyl-2-oxopentanoic acid. L-Isoleucine + NAD+ + H2O <=> (S)-3-Methyl-2-oxopentanoic acid + Ammonia + NADH + H+ (R02196, EC 1.4.1.9). Catalysed by leucine dehydrogenase: BST95_18065.
* 2-Oxoglutarate <=> Succinyl-CoA. 2 Reduced ferredoxin + Succinyl-CoA + CO2 + 2 H+ <=> 2 Oxidized ferredoxin + 2-Oxoglutarate + CoA (R01197, EC 1.2.7.11, 1.2.7.3). Catalysed by 2-oxoglutarate/2-oxoacid ferredoxin oxidoreductase subunit alpha: BST95_11805; 2-oxoglutarate/2-oxoacid ferredoxin oxidoreductase subunit beta: BST95_11810.
* 2-Oxoglutarate <=> Succinyl-CoA. 2-Oxoglutarate + CoA + NAD+ <=> Succinyl-CoA + CO2 + NADH + H+ (R08549, EC 1.2.1.105). Catalysed by 2-oxoglutarate dehydrogenase E1 component: BST95_11895; dihydrolipoyl dehydrogenase: BST95_11905; 2-oxoglutarate dehydrogenase E2 component (dihydrolipoamide succinyltransferase): BST95_11900.
* L-Glutamate <=> 2-Oxoglutarate. 2 L-Glutamate + NADP+ <=> L-Glutamine + 2-Oxoglutarate + NADPH + H+ (R00114, EC 1.4.1.13). Catalysed by glutamate synthase (NADPH) large chain: BST95_03955; glutamate synthase (NADPH) small chain: BST95_03960.
* L-Glutamate <=> L-Glutamyl 5-phosphate. ATP + L-Glutamate <=> ADP + L-Glutamyl 5-phosphate (R00239, EC 2.7.2.11). Catalysed by glutamate 5-kinase: BST95_05800.
* L-Glutamate <=> N-Acetyl-L-glutamate. Acetyl-CoA + L-Glutamate <=> CoA + N-Acetyl-L-glutamate (R00259, EC 2.3.1.1). Catalysed by glutamate N-acetyltransferase / amino-acid N-acetyltransferase: BST95_17465; amino-acid N-acetyltransferase: BST95_02515.
* N-Acetyl-L-glutamate <=> N-Acetyl-L-glutamate 5-phosphate. ATP + N-Acetyl-L-glutamate <=> ADP + N-Acetyl-L-glutamate 5-phosphate (R02649, EC 2.7.2.8). Catalysed by acetylglutamate kinase: BST95_03285.
* Uroporphyrinogen I <=> Coproporphyrinogen I. Uroporphyrinogen I <=> Coproporphyrinogen I + 4 CO2 (R04972, EC 4.1.1.37). Catalysed by uroporphyrinogen decarboxylase: BST95_03965.
* Heme <=> Heme O. Heme + H2O + trans,trans-Farnesyl diphosphate <=> Heme O + Diphosphate (R07411, EC 2.5.1.141). Catalysed by heme o synthase: BST95_02705.
* Heme O <=> Heme A. Heme O + H2O + 2 Acceptor <=> Heme A + 2 Reduced acceptor (R07412, EC 1.17.99.9). Catalysed by heme a synthase: BST95_07030.
* Heme <=> Biliverdin-IX-delta. Heme + 3 Reduced acceptor + 3 Oxygen <=> Biliverdin-IX-delta + CO + Fe2+ + 3 Acceptor + 3 H2O (R11816, EC 1.14.99.58). Catalysed by heme oxygenase (biliverdin-IX-beta and delta-forming): BST95_15285.
* 3-Phospho-D-glycerate <=> 3-Phospho-D-glyceroyl phosphate. ATP + 3-Phospho-D-glycerate <=> ADP + 3-Phospho-D-glyceroyl phosphate (R01512, EC 2.7.2.3). Catalysed by phosphoglycerate kinase: BST95_03485.
* 3-Phospho-D-glycerate <=> 3-Phosphonooxypyruvate. 3-Phospho-D-glycerate + NAD+ <=> 3-Phosphonooxypyruvate + NADH + H+ (R01513, EC 1.1.1.95). Catalysed by D-3-phosphoglycerate dehydrogenase / 2-oxoglutarate reductase: BST95_02290, BST95_12915.
* L-Serine <=> Pyruvate. L-Serine <=> Pyruvate + Ammonia (R00220, EC 4.3.1.19). Catalysed by threonine dehydratase: BST95_03990, BST95_08065.
* L-Serine <=> O-Phospho-L-serine. O-Phospho-L-serine + H2O <=> L-Serine + Orthophosphate (R00582, EC 3.1.3.3). Catalysed by phosphoserine phosphatase: BST95_03765; phosphoserine / homoserine phosphotransferase: BST95_12145.
* O-Phospho-L-serine <=> 3-Phosphonooxypyruvate. O-Phospho-L-serine + 2-Oxoglutarate <=> 3-Phosphonooxypyruvate + L-Glutamate (R04173, EC 2.6.1.52). Catalysed by phosphoserine aminotransferase: BST95_15585.
* L-Homocysteine <=> L-Methionine. 5-Methyltetrahydrofolate + L-Homocysteine <=> Tetrahydrofolate + L-Methionine (R00946, EC 2.1.1.13). Catalysed by 5-methyltetrahydrofolate--homocysteine methyltransferase: BST95_12385.
* 2-(2'-Methylthio)ethylmalic acid <=> 3-(2'-Methylthio)ethylmalic acid (R08620, EC 4.2.1.170). Catalysed by 3-isopropylmalate/(R)-2-methylmalate dehydratase large subunit: BST95_11040.
* 2-Oxo-5-methylthiopentanoic acid <=> Homomethionine. 2-Oxo-5-methylthiopentanoic acid + L-Amino acid <=> Homomethionine + 2-Oxo acid (R08622, EC 2.6.1.-). Catalysed by branched-chain amino acid aminotransferase: BST95_04365, BST95_13365.
* 2-Phospho-D-glycerate <=> Phosphoenolpyruvate. 2-Phospho-D-glycerate <=> Phosphoenolpyruvate + H2O (R00658, EC 4.2.1.11). Catalysed by enolase 1/2/3: BST95_14880.
* 2-Phospho-D-glycerate <=> 3-Phospho-D-glycerate (R01518, EC 5.4.2.12). Catalysed by 2,3-bisphosphoglycerate-independent phosphoglycerate mutase: BST95_03670.
* Ammonia <=> L-Glutamine. L-Glutamine + H2O <=> L-Glutamate + Ammonia (R00256, EC 3.5.1.2, 6.3.5.5). Catalysed by glutaminase: BST95_05305; carbamoyl-phosphate synthase large subunit: carB; carbamoyl-phosphate synthase small subunit: BST95_18640.
* L-Proline <=> (S)-1-Pyrroline-5-carboxylate. L-Proline + NAD+ <=> (S)-1-Pyrroline-5-carboxylate + NADH + H+ (R01248, EC 1.5.1.2). Catalysed by pyrroline-5-carboxylate reductase: BST95_03395.
* L-Proline <=> (S)-1-Pyrroline-5-carboxylate. L-Proline + NADP+ <=> (S)-1-Pyrroline-5-carboxylate + NADPH + H+ (R01251, EC 1.5.1.2). Catalysed by pyrroline-5-carboxylate reductase: BST95_03395.
* L-Proline <=> (S)-1-Pyrroline-5-carboxylate. L-Proline + Quinone <=> (S)-1-Pyrroline-5-carboxylate + Hydroquinone (R01253, EC 1.5.5.2). Catalysed by RHH-type transcriptional regulator, proline utilization regulon repressor / proline dehydrogenase / delta 1-pyrroline-5-carboxylate dehydrogenase: BST95_15320.
* ATP + Glycerol <=> ADP + sn-Glycerol 3-phosphate (R00847, EC 2.7.1.30). Catalysed by glycerol kinase: BST95_10030.
* Links 1-Acylglycerol and Glycerol. 1-Acylglycerol + H2O <=> Glycerol + Fatty acid (R01351, EC 3.1.1.23). Catalysed by acylglycerol lipase: BST95_03045.
* Links D-Glyceraldehyde and D-Glycerate. D-Glyceraldehyde + NAD+ + H2O <=> D-Glycerate + NADH + H+ (R01752, EC 1.2.1.3). Catalysed by aldehyde dehydrogenase (NAD+): BST95_10025, BST95_14125.
* Links Triacylglycerol and 1,2-Diacyl-sn-glycerol. Triacylglycerol + H2O <=> 1,2-Diacyl-sn-glycerol + Fatty acid (R02250, EC 3.1.1.3). Catalysed by triacylglycerol lipase: BST95_05365; TAG lipase / steryl ester hydrolase / phospholipase A2 / LPA acyltransferase: BST95_13390, BST95_14520, BST95_15930.
* CDP-diacylglycerol <=> Phosphatidylserine. CDP-diacylglycerol + L-Serine <=> CMP + Phosphatidylserine (R01800, EC 2.7.8.8). Catalysed by CDP-diacylglycerol---serine O-phosphatidyltransferase: BST95_18275.
* Phosphatidylserine <=> Phosphatidylethanolamine. Phosphatidylserine <=> Phosphatidylethanolamine + CO2 (R02055, EC 4.1.1.65). Catalysed by phosphatidylserine decarboxylase: BST95_00640.
* Phosphatidate <=> 1-Acyl-sn-glycerol 3-phosphate. Phosphatidate + CoA <=> 1-Acyl-sn-glycerol 3-phosphate + Acyl-CoA (R02241, EC 2.3.1.51). Catalysed by 1-acyl-sn-glycerol-3-phosphate acyltransferase: BST95_10945; TAG lipase / steryl ester hydrolase / phospholipase A2 / LPA acyltransferase: BST95_13390, BST95_14520, BST95_15930.
* 1,2-Diacyl-sn-glycerol <=> Phosphatidate. ATP + 1,2-Diacyl-sn-glycerol <=> ADP + Phosphatidate (R02240, EC 2.7.1.107). Catalysed by diacylglycerol kinase (ATP): BST95_06725, BST95_17930.
* Links Triacylglycerol and 1,2-Diacyl-sn-glycerol. Triacylglycerol + CoA <=> 1,2-Diacyl-sn-glycerol + Acyl-CoA (R02251, EC 2.3.1.20). Catalysed by wax synthase / diacylglycerol O-acyltransferase: BST95_07985, BST95_09385, BST95_14595, BST95_15420.
* Phosphatidylcholine <=> (9Z,12Z,15Z)-Octadecatrienoic acid. Phosphatidylcholine + H2O <=> 1-Acyl-sn-glycero-3-phosphocholine + (9Z,12Z,15Z)-Octadecatrienoic acid (R07859, EC 3.1.1.4). Catalysed by phospholipase A1/A2: BST95_01390; TAG lipase / steryl ester hydrolase / phospholipase A2 / LPA acyltransferase: BST95_13390, BST95_14520, BST95_15930.
* Phosphatidylcholine <=> (9Z,12Z,15Z)-Octadecatrienoic acid. Phosphatidylcholine + H2O <=> 2-Acyl-sn-glycero-3-phosphocholine + (9Z,12Z,15Z)-Octadecatrienoic acid (R07860, EC 3.1.1.32). Catalysed by phospholipase A1/A2: BST95_01390.
* ADP <=> ATP. ATP + NDP <=> ADP + Nucleoside triphosphate (R00331, EC 2.7.4.6). Catalysed by nucleoside-diphosphate kinase: BST95_16935.
* L-Glutamate 5-semialdehyde <=> L-Glutamyl 5-phosphate. L-Glutamate 5-semialdehyde + Orthophosphate + NADP+ <=> L-Glutamyl 5-phosphate + NADPH + H+ (R03313, EC 1.2.1.41). Catalysed by glutamate-5-semialdehyde dehydrogenase: BST95_06885.
* N-Acetyl-L-glutamate 5-semialdehyde <=> N-Acetyl-L-glutamate 5-phosphate. N-Acetyl-L-glutamate 5-semialdehyde + Orthophosphate + NADP+ <=> N-Acetyl-L-glutamate 5-phosphate + NADPH + H+ (R03443, EC 1.2.1.38). Catalysed by N-acetyl-gamma-glutamyl-phosphate reductase: BST95_00975.
* L-Ornithine <=> Putrescine. L-Ornithine <=> Putrescine + CO2 (R00670, EC 4.1.1.17). Catalysed by ornithine decarboxylase: BST95_13900.
* sn-Glycerol 3-phosphate <=> Glycerone phosphate. sn-Glycerol 3-phosphate + NAD+ <=> Glycerone phosphate + NADH + H+ (R00842, EC 1.1.1.94). Catalysed by glycerol-3-phosphate dehydrogenase (NAD(P)+): BST95_04865, BST95_11925.
* sn-Glycerol 3-phosphate <=> Glycerone phosphate. sn-Glycerol 3-phosphate + NADP+ <=> Glycerone phosphate + NADPH + H+ (R00844, EC 1.1.1.94). Catalysed by glycerol-3-phosphate dehydrogenase (NAD(P)+): BST95_04865, BST95_11925.
* sn-Glycerol 3-phosphate <=> Glycerone phosphate. sn-Glycerol 3-phosphate + FAD <=> Glycerone phosphate + FADH2 (R00848, EC 1.1.5.3). Catalysed by glycerol-3-phosphate dehydrogenase: BST95_04600.
* sn-Glycerol 3-phosphate <=> 1-Acyl-sn-glycerol 3-phosphate. sn-Glycerol 3-phosphate + Acyl-CoA <=> 1-Acyl-sn-glycerol 3-phosphate + CoA (R00851, EC 2.3.1.15). Catalysed by glycerol-3-phosphate O-acyltransferase: BST95_04870.
* D-Ribulose 5-phosphate <=> D-Xylulose 5-phosphate (R01529, EC 5.1.3.1). Catalysed by ribulose-phosphate 3-epimerase: BST95_01150.
* 2-Polyprenyl-6-methoxyphenol <=> 2-Polyprenyl-6-methoxy-1,4-benzoquinone. 2-Polyprenyl-6-methoxyphenol + Oxygen <=> 2-Polyprenyl-6-methoxy-1,4-benzoquinone + H2O (R08773, EC 1.14.13.-). Catalysed by 2-octaprenyl-6-methoxyphenol hydroxylase: BST95_04025.
* 2-Polyprenyl-6-methoxy-1,4-benzoquinone <=> 2-Polyprenyl-3-methyl-6-methoxy-1,4-benzoquinone. 2-Polyprenyl-6-methoxy-1,4-benzoquinone + S-Adenosyl-L-methionine <=> 2-Polyprenyl-3-methyl-6-methoxy-1,4-benzoquinone + S-Adenosyl-L-homocysteine (R08774). Catalysed by demethylmenaquinone methyltransferase / 2-methoxy-6-polyprenyl-1,4-benzoquinol methylase: BST95_03865.
* 2-Polyprenyl-3-methyl-6-methoxy-1,4-benzoquinone <=> 2-Polyprenyl-3-methyl-5-hydroxy-6-methoxy-1,4-benzoquinone. 2-Polyprenyl-3-methyl-6-methoxy-1,4-benzoquinone + Reduced acceptor + Oxygen <=> 2-Polyprenyl-3-methyl-5-hydroxy-6-methoxy-1,4-benzoquinone + Acceptor + H2O (R08775, EC 1.14.13.-). Catalysed by 3-demethoxyubiquinol 3-hydroxylase: BST95_01105, BST95_01540.
* D-Fructose 6-phosphate <=> D-Fructose 1,6-bisphosphate. ATP + D-Fructose 6-phosphate <=> ADP + D-Fructose 1,6-bisphosphate (R00756, EC 2.7.1.11). Catalysed by ATP-dependent phosphofructokinase / diphosphate-dependent phosphofructokinase: BST95_05870.
* D-Fructose 1,6-bisphosphate <=> Glycerone phosphate + D-Glyceraldehyde 3-phosphate (R01068, EC 4.1.2.13). Catalysed by fructose-bisphosphate aldolase, class II: BST95_03490.
* D-Glyceraldehyde 3-phosphate <=> Glycerone phosphate (R01015, EC 5.3.1.1). Catalysed by triosephosphate isomerase (TIM): BST95_18585.
* D-Glyceraldehyde 3-phosphate <=> 3-Phospho-D-glyceroyl phosphate. D-Glyceraldehyde 3-phosphate + Orthophosphate + NAD+ <=> 3-Phospho-D-glyceroyl phosphate + NADH + H+ (R01061, EC 1.2.1.12). Catalysed by glyceraldehyde 3-phosphate dehydrogenase (phosphorylating): BST95_09365, BST95_09370, BST95_11410.
* D-Glyceraldehyde 3-phosphate + D-Fructose 6-phosphate <=> D-Erythrose 4-phosphate + D-Xylulose 5-phosphate. D-Fructose 6-phosphate + D-Glyceraldehyde 3-phosphate <=> D-Erythrose 4-phosphate + D-Xylulose 5-phosphate (R01067, EC 2.2.1.1). Catalysed by transketolase: BST95_03475.
* D-Glyceraldehyde 3-phosphate + Sedoheptulose 7-phosphate <=> D-Xylulose 5-phosphate + D-Ribose 5-phosphate. Sedoheptulose 7-phosphate + D-Glyceraldehyde 3-phosphate <=> D-Ribose 5-phosphate + D-Xylulose 5-phosphate (R01641, EC 2.2.1.1). Catalysed by transketolase: BST95_03475.
* D-Ribose 5-phosphate <=> 5-Phospho-alpha-D-ribose 1-diphosphate. ATP + D-Ribose 5-phosphate <=> AMP + 5-Phospho-alpha-D-ribose 1-diphosphate (R01049, EC 2.7.6.1). Catalysed by ribose-phosphate pyrophosphokinase: BST95_18475.
* D-Ribose 5-phosphate <=> D-Ribulose 5-phosphate (R01056, EC 5.3.1.6). Catalysed by ribose 5-phosphate isomerase A: BST95_03985.
* D-Glyceraldehyde 3-phosphate + Sedoheptulose 7-phosphate <=> D-Erythrose 4-phosphate + D-Fructose 6-phosphate. Sedoheptulose 7-phosphate + D-Glyceraldehyde 3-phosphate <=> D-Erythrose 4-phosphate + D-Fructose 6-phosphate (R08575, EC 2.2.1.2). Catalysed by transaldolase: BST95_09820.
* D-Fructose 6-phosphate <=> D-Fructose 1,6-bisphosphate. Diphosphate + D-Fructose 6-phosphate <=> Orthophosphate + D-Fructose 1,6-bisphosphate (R00764, EC 2.7.1.90). Catalysed by ATP-dependent phosphofructokinase / diphosphate-dependent phosphofructokinase: BST95_05870.
* 2-Oxoadipate <=> Glutaryl-CoA. 2-Oxoadipate + CoA + NAD+ <=> Glutaryl-CoA + CO2 + NADH + H+ (R01933, EC 1.2.1.-). Catalysed by dihydrolipoyl dehydrogenase: BST95_11905; 2-oxoglutarate dehydrogenase E2 component (dihydrolipoamide succinyltransferase): BST95_11900.
* Glutaryl-CoA <=> Crotonoyl-CoA. Glutaryl-CoA + Electron-transferring flavoprotein <=> Crotonoyl-CoA + Reduced electron-transferring flavoprotein + CO2 (R02488, EC 1.3.8.6). Catalysed by glutaryl-CoA dehydrogenase: BST95_04745.
* Indole <=> L-Tryptophan. L-Serine + Indole <=> L-Tryptophan + H2O (R00674, EC 4.2.1.20). Catalysed by tryptophan synthase alpha chain: BST95_11080; tryptophan synthase beta chain: BST95_11075.
* Agmatine <=> N-Carbamoylputrescine. Agmatine + H2O <=> N-Carbamoylputrescine + Ammonia (R01416, EC 3.5.3.12). Catalysed by agmatine deiminase: BST95_03120, BST95_16850.
* Isocitrate <=> Oxalosuccinate. Isocitrate + NADP+ <=> Oxalosuccinate + NADPH + H+ (R01899, EC 1.1.1.42). Catalysed by isocitrate dehydrogenase: BST95_09675, BST95_12195, BST95_12235.
* Oxalosuccinate <=> 2-Oxoglutarate. Oxalosuccinate <=> 2-Oxoglutarate + CO2 (R00268, EC 1.1.1.42). Catalysed by isocitrate dehydrogenase: BST95_09675, BST95_12195, BST95_12235.
* D-Glucose 1-phosphate <=> alpha-D-Glucose 6-phosphate (R00959, EC 5.4.2.2). Catalysed by phosphomannomutase / phosphoglucomutase: BST95_03290.
* alpha-D-Glucose 6-phosphate <=> beta-D-Glucose 6-phosphate (R02739, EC 5.3.1.9). Catalysed by glucose-6-phosphate isomerase: BST95_05775.
* beta-D-Glucose 6-phosphate <=> D-Glucono-1,5-lactone 6-phosphate. beta-D-Glucose 6-phosphate + NADP+ <=> D-Glucono-1,5-lactone 6-phosphate + NADPH + H+ (R02736, EC 1.1.1.363, 1.1.1.49). Catalysed by glucose-6-phosphate 1-dehydrogenase: BST95_04445.
* D-Glucono-1,5-lactone 6-phosphate <=> 6-Phospho-D-gluconate. D-Glucono-1,5-lactone 6-phosphate + H2O <=> 6-Phospho-D-gluconate (R02035, EC 3.1.1.31). Catalysed by 6-phosphogluconolactonase: BST95_04440.
* beta-D-Glucose 6-phosphate <=> D-Glucono-1,5-lactone 6-phosphate. beta-D-Glucose 6-phosphate + NAD+ <=> D-Glucono-1,5-lactone 6-phosphate + NADH + H+ (R10907, EC 1.1.1.363). Catalysed by glucose-6-phosphate 1-dehydrogenase: BST95_04445.
* alpha-D-Glucose 6-phosphate <=> beta-D-Fructose 6-phosphate (R02740, EC 5.3.1.9). Catalysed by glucose-6-phosphate isomerase: BST95_05775.
* alpha-D-Glucose 6-phosphate <=> D-Fructose 6-phosphate (R13199, EC 5.3.1.9). Catalysed by glucose-6-phosphate isomerase: BST95_05775.
* D-Glucose 1-phosphate <=> D-Glucose 6-phosphate (R08639, EC 5.4.2.2). Catalysed by phosphomannomutase / phosphoglucomutase: BST95_03290.
* D-Glucose 6-phosphate <=> D-Glucose. ATP + D-Glucose <=> ADP + D-Glucose 6-phosphate (R00299, EC 2.7.1.2). Catalysed by glucokinase: BST95_04130.
* D-Glucose 6-phosphate <=> D-Fructose 6-phosphate (R00771, EC 5.3.1.9). Catalysed by glucose-6-phosphate isomerase: BST95_05775.
* 1D-myo-Inositol 3-phosphate <=> myo-Inositol. 1D-myo-Inositol 3-phosphate + H2O <=> myo-Inositol + Orthophosphate (R01187, EC 3.1.3.25). Catalysed by myo-inositol-1(or 4)-monophosphatase: BST95_16985.
* L-Homoserine <=> O-Succinyl-L-homoserine. Succinyl-CoA + L-Homoserine <=> CoA + O-Succinyl-L-homoserine (R01777, EC 2.3.1.46). Catalysed by homoserine O-acetyltransferase/O-succinyltransferase: BST95_03385.
* Succinate <=> Succinyl-CoA. ATP + Succinate + CoA <=> ADP + Orthophosphate + Succinyl-CoA (R00405, EC 6.2.1.5). Catalysed by succinyl-CoA synthetase alpha subunit: BST95_11915; succinyl-CoA synthetase beta subunit: BST95_11910.
* Succinate <=> Fumarate. Quinone + Succinate <=> Hydroquinone + Fumarate (R02164, EC 1.3.5.1). Catalysed by succinate dehydrogenase iron-sulfur subunit: sdhB (BST95_11890); succinate dehydrogenase cytochrome b subunit: BST95_00900; succinate dehydrogenase membrane anchor subunit: BST95_00895.
* L-Threonine <=> Glycine. L-Threonine <=> Glycine + Acetaldehyde (R00751, EC 4.1.2.48). Catalysed by threonine aldolase: BST95_14640.
* L-Threonine <=> 2-Oxobutanoate. L-Threonine <=> 2-Oxobutanoate + Ammonia (R00996, EC 4.3.1.19). Catalysed by threonine dehydratase: BST95_03990, BST95_08065.
* Fe-coproporphyrin III <=> Coproporphyrin III. Fe-coproporphyrin III + 2 H+ <=> Coproporphyrin III + Fe2+ (R11329, EC 4.99.1.9). Catalysed by protoporphyrin/coproporphyrin ferrochelatase: BST95_01450, BST95_07960.
* Aminofructose 6-phosphate <=> Iminoerythrose 4-phosphate. Aminofructose 6-phosphate + D-Ribose 5-phosphate <=> Iminoerythrose 4-phosphate + Sedoheptulose 7-phosphate (R06590, EC 2.2.1.1). Catalysed by transketolase: BST95_03475.
* AMP <=> ADP. ATP + AMP <=> 2 ADP (R00127, EC 2.7.4.3). Catalysed by adenylate kinase: BST95_09775.
* IMP <=> 1-(5'-Phosphoribosyl)-5-formamido-4-imidazolecarboxamide. IMP + H2O <=> 1-(5'-Phosphoribosyl)-5-formamido-4-imidazolecarboxamide (R01127, EC 3.5.4.10). Catalysed by phosphoribosylaminoimidazolecarboxamide formyltransferase / IMP cyclohydrolase: BST95_01095.
* IMP <=> Xanthosine 5'-phosphate. IMP + NAD+ + H2O <=> Xanthosine 5'-phosphate + NADH + H+ (R01130, EC 1.1.1.205). Catalysed by IMP dehydrogenase: BST95_17055.
* Xanthosine 5'-phosphate <=> Xanthosine. Xanthosine 5'-phosphate + H2O <=> Xanthosine + Orthophosphate (R02719, EC 3.1.3.5). Catalysed by 5'-nucleotidase: BST95_12135; 5'/3'-nucleotidase: BST95_05235.
* L-Asparagine <=> L-Aspartate. L-Asparagine + H2O <=> L-Aspartate + Ammonia (R00485, EC 3.5.1.1). Catalysed by L-asparaginase: ansB (BST95_05295), ansB (BST95_13575); L-asparaginase / beta-aspartyl-peptidase: BST95_15235.
* Sulfate <=> Adenylyl sulfate. ATP + Sulfate <=> Diphosphate + Adenylyl sulfate (R00529, EC 2.7.7.4). Catalysed by sulfate adenylyltransferase: BST95_13870.
* Ethanol <=> Acetaldehyde. Ethanol + NAD+ <=> Acetaldehyde + NADH + H+ (R00754, EC 1.1.1.1). Catalysed by S-(hydroxymethyl)glutathione dehydrogenase / alcohol dehydrogenase: BST95_14095.
* 5-Phosphoribosylamine <=> 5-Phospho-alpha-D-ribose 1-diphosphate. 5-Phosphoribosylamine + Diphosphate + L-Glutamate <=> L-Glutamine + 5-Phospho-alpha-D-ribose 1-diphosphate + H2O (R01072, EC 2.4.2.14). Catalysed by amidophosphoribosyltransferase: BST95_11105.
* L-Leucine <=> 4-Methyl-2-oxopentanoate. L-Leucine + H2O + NAD+ <=> 4-Methyl-2-oxopentanoate + Ammonia + NADH + H+ (R01088, EC 1.4.1.9). Catalysed by leucine dehydrogenase: BST95_18065.
* L-Leucine <=> 4-Methyl-2-oxopentanoate. L-Leucine + 2-Oxoglutarate <=> 4-Methyl-2-oxopentanoate + L-Glutamate (R01090, EC 2.6.1.42). Catalysed by branched-chain amino acid aminotransferase: BST95_04365, BST95_13365.
* Butanoyl-CoA <=> Crotonoyl-CoA. Butanoyl-CoA + NAD+ <=> Crotonoyl-CoA + NADH + H+ (R01171, EC 1.3.1.44). Catalysed by enoyl-[acyl-carrier protein] reductase / trans-2-enoyl-CoA reductase (NAD+): BST95_08495.
* Butanoyl-CoA <=> Crotonoyl-CoA. Butanoyl-CoA + FAD <=> FADH2 + Crotonoyl-CoA (R01175, EC 1.3.8.7). Catalysed by acyl-CoA dehydrogenase: BST95_04950, BST95_07285, BST95_14310, BST95_14440, BST95_16260.
* alpha-D-Glucose <=> beta-D-Glucose (R01602, EC 5.1.3.3). Catalysed by aldose 1-epimerase: BST95_04200.
* beta-D-Glucose <=> beta-D-Glucose 6-phosphate. ATP + beta-D-Glucose <=> ADP + beta-D-Glucose 6-phosphate (R01600, EC 2.7.1.2). Catalysed by glucokinase: BST95_04130.
* Apo-[acyl-carrier protein] <=> Acyl-carrier protein. CoA + Apo-[acyl-carrier protein] <=> Adenosine 3',5'-bisphosphate + Acyl-carrier protein (R01625, EC 2.7.8.7). Catalysed by holo-[acyl-carrier protein] synthase: BST95_09755.
* alpha-D-Glucose <=> alpha-D-Glucose 6-phosphate. ATP + alpha-D-Glucose <=> ADP + alpha-D-Glucose 6-phosphate (R01786, EC 2.7.1.2). Catalysed by glucokinase: BST95_04130.
* (S)-3-Hydroxybutanoyl-CoA <=> Acetoacetyl-CoA. (S)-3-Hydroxybutanoyl-CoA + NAD+ <=> Acetoacetyl-CoA + NADH + H+ (R01975, EC 1.1.1.35). Catalysed by 3-hydroxyacyl-CoA dehydrogenase / enoyl-CoA hydratase / 3-hydroxybutyryl-CoA epimerase: BST95_05640, BST95_12545; 3-hydroxyacyl-CoA dehydrogenase / enoyl-CoA hydratase / 3-hydroxybutyryl-CoA epimerase / enoyl-CoA isomerase: BST95_06775.
* N-Acetylornithine <=> N-Acetyl-L-glutamate 5-semialdehyde. N-Acetylornithine + 2-Oxoglutarate <=> N-Acetyl-L-glutamate 5-semialdehyde + L-Glutamate (R02283, EC 2.6.1.11). Catalysed by acetylornithine/N-succinyldiaminopimelate aminotransferase: BST95_06830.
* Long-chain alcohol <=> Wax ester. Long-chain acyl-CoA + Long-chain alcohol <=> CoA + Wax ester (R13459, EC 2.3.1.75). Catalysed by wax synthase / diacylglycerol O-acyltransferase: BST95_07985, BST95_09385, BST95_14595, BST95_15420.
* (S)-3-Hydroxybutanoyl-CoA <=> Crotonoyl-CoA. (S)-3-Hydroxybutanoyl-CoA <=> Crotonoyl-CoA + H2O (R03026, EC 4.2.1.150, 4.2.1.17). Catalysed by short-chain-enoyl-CoA hydratase: BST95_08385, BST95_14590; 3-hydroxyacyl-CoA dehydrogenase / enoyl-CoA hydratase / 3-hydroxybutyryl-CoA epimerase: BST95_05640, BST95_12545; 3-hydroxyacyl-CoA dehydrogenase / enoyl-CoA hydratase / 3-hydroxybutyryl-CoA epimerase / enoyl-CoA isomerase: BST95_06775.
* (S)-2-Methylbutanoyl-CoA <=> 2-Methylbut-2-enoyl-CoA. (S)-2-Methylbutanoyl-CoA + Acceptor <=> 2-Methylbut-2-enoyl-CoA + Reduced acceptor (R03172, EC 1.3.8.7). Catalysed by acyl-CoA dehydrogenase: BST95_04950, BST95_07285, BST95_14310, BST95_14440, BST95_16260.
* (S,S)-Butane-2,3-diol <=> (S)-Acetoin. (S,S)-Butane-2,3-diol + NAD+ <=> (S)-Acetoin + NADH + H+ (R03707, EC 1.1.1.76). Catalysed by meso-butanediol dehydrogenase / (S,S)-butanediol dehydrogenase / diacetyl reductase: BST95_04355, BST95_13735.
* 5-Phosphoribosylamine <=> 5'-Phosphoribosylglycinamide. ATP + 5-Phosphoribosylamine + Glycine <=> ADP + Orthophosphate + 5'-Phosphoribosylglycinamide (R04144, EC 6.3.4.13). Catalysed by phosphoribosylamine---glycine ligase: BST95_01100.
* 5'-Phosphoribosylglycinamide <=> 5'-Phosphoribosyl-N-formylglycinamide. 10-Formyltetrahydrofolate + 5'-Phosphoribosylglycinamide <=> Tetrahydrofolate + 5'-Phosphoribosyl-N-formylglycinamide (R04325, EC 2.1.2.2). Catalysed by phosphoribosylglycinamide formyltransferase 1: BST95_18120.
* 5'-Phosphoribosyl-N-formylglycinamide <=> 2-(Formamido)-N1-(5'-phosphoribosyl)acetamidine. ATP + 5'-Phosphoribosyl-N-formylglycinamide + L-Glutamine + H2O <=> ADP + Orthophosphate + 2-(Formamido)-N1-(5'-phosphoribosyl)acetamidine + L-Glutamate (R04463, EC 6.3.5.3). Catalysed by phosphoribosylformylglycinamidine synthase: BST95_17000.
* 2-(Formamido)-N1-(5'-phosphoribosyl)acetamidine <=> Aminoimidazole ribotide. ATP + 2-(Formamido)-N1-(5'-phosphoribosyl)acetamidine <=> ADP + Orthophosphate + Aminoimidazole ribotide (R04208, EC 6.3.3.1). Catalysed by phosphoribosylformylglycinamidine cyclo-ligase: BST95_18115.
* Aminoimidazole ribotide <=> 5-Carboxyamino-1-(5-phospho-D-ribosyl)imidazole. ATP + Aminoimidazole ribotide + HCO3- <=> ADP + Orthophosphate + 5-Carboxyamino-1-(5-phospho-D-ribosyl)imidazole (R07404, EC 6.3.4.18). Catalysed by 5-(carboxyamino)imidazole ribonucleotide synthase: BST95_10450.
* 5-Carboxyamino-1-(5-phospho-D-ribosyl)imidazole <=> 1-(5-Phospho-D-ribosyl)-5-amino-4-imidazolecarboxylate (R07405, EC 5.4.99.18). Catalysed by 5-(carboxyamino)imidazole ribonucleotide mutase: BST95_10445.
* 1-(5-Phospho-D-ribosyl)-5-amino-4-imidazolecarboxylate <=> 1-(5'-Phosphoribosyl)-5-amino-4-(N-succinocarboxamide)-imidazole. ATP + 1-(5-Phospho-D-ribosyl)-5-amino-4-imidazolecarboxylate + L-Aspartate <=> ADP + Orthophosphate + 1-(5'-Phosphoribosyl)-5-amino-4-(N-succinocarboxamide)-imidazole (R04591, EC 6.3.2.6). Catalysed by phosphoribosylaminoimidazole-succinocarboxamide synthase: BST95_15105.
* 1-(5'-Phosphoribosyl)-5-amino-4-(N-succinocarboxamide)-imidazole <=> 1-(5'-Phosphoribosyl)-5-amino-4-imidazolecarboxamide. 1-(5'-Phosphoribosyl)-5-amino-4-(N-succinocarboxamide)-imidazole <=> Fumarate + 1-(5'-Phosphoribosyl)-5-amino-4-imidazolecarboxamide (R04559, EC 4.3.2.2). Catalysed by adenylosuccinate lyase: BST95_12210.
* 1-(5'-Phosphoribosyl)-5-amino-4-imidazolecarboxamide <=> 1-(5'-Phosphoribosyl)-5-formamido-4-imidazolecarboxamide. 10-Formyltetrahydrofolate + 1-(5'-Phosphoribosyl)-5-amino-4-imidazolecarboxamide <=> Tetrahydrofolate + 1-(5'-Phosphoribosyl)-5-formamido-4-imidazolecarboxamide (R04560, EC 2.1.2.3). Catalysed by phosphoribosylaminoimidazolecarboxamide formyltransferase / IMP cyclohydrolase: BST95_01095.
* (2S,3S)-3-Hydroxy-2-methylbutanoyl-CoA <=> 2-Methylacetoacetyl-CoA. (2S,3S)-3-Hydroxy-2-methylbutanoyl-CoA + NAD+ <=> 2-Methylacetoacetyl-CoA + NADH + H+ (R04203, EC 1.1.1.35). Catalysed by 3-hydroxyacyl-CoA dehydrogenase / enoyl-CoA hydratase / 3-hydroxybutyryl-CoA epimerase: BST95_05640, BST95_12545; 3-hydroxyacyl-CoA dehydrogenase / enoyl-CoA hydratase / 3-hydroxybutyryl-CoA epimerase / enoyl-CoA isomerase: BST95_06775.
* (2S,3S)-3-Hydroxy-2-methylbutanoyl-CoA <=> 2-Methylbut-2-enoyl-CoA. (2S,3S)-3-Hydroxy-2-methylbutanoyl-CoA <=> 2-Methylbut-2-enoyl-CoA + H2O (R04204, EC 4.2.1.17). Catalysed by 3-hydroxyacyl-CoA dehydrogenase / enoyl-CoA hydratase / 3-hydroxybutyryl-CoA epimerase: BST95_05640, BST95_12545; 3-hydroxyacyl-CoA dehydrogenase / enoyl-CoA hydratase / 3-hydroxybutyryl-CoA epimerase / enoyl-CoA isomerase: BST95_06775.
* 2-Octaprenyl-6-methoxy-1,4-benzoquinone <=> 2-Octaprenyl-3-methyl-6-methoxy-1,4-benzoquinone. 2-Octaprenyl-6-methoxy-1,4-benzoquinone + S-Adenosyl-L-methionine <=> 2-Octaprenyl-3-methyl-6-methoxy-1,4-benzoquinone + S-Adenosyl-L-homocysteine (R04990). Catalysed by demethylmenaquinone methyltransferase / 2-methoxy-6-polyprenyl-1,4-benzoquinol methylase: BST95_03865.
* 2-Octaprenyl-3-methyl-5-hydroxy-6-methoxy-1,4-benzoquinone <=> Ubiquinone-8. 2-Octaprenyl-3-methyl-5-hydroxy-6-methoxy-1,4-benzoquinone + S-Adenosyl-L-methionine <=> Ubiquinone-8 + S-Adenosyl-L-homocysteine (R05614, EC 2.1.1.64). Catalysed by 2-polyprenyl-6-hydroxyphenyl methylase / 3-demethylubiquinone-9 3-methyltransferase: BST95_15600.
* meso-2,3-Butanediol <=> (R)-Acetoin. meso-2,3-Butanediol + NAD+ <=> (R)-Acetoin + NADH + H+ (R10505, EC 1.1.1.-). Catalysed by meso-butanediol dehydrogenase / (S,S)-butanediol dehydrogenase / diacetyl reductase: BST95_04355, BST95_13735.
* Prephytoene diphosphate <=> all-trans-Phytoene + Diphosphate (R07270, EC 2.5.1.32). Catalysed by 15-cis-phytoene synthase: BST95_01480.
* Enzyme N6-(dihydrolipoyl)lysine + NAD+ <=> Enzyme N6-(lipoyl)lysine + NADH + H+ (R07618, EC 1.8.1.4). Catalysed by dihydrolipoyl dehydrogenase: BST95_11905.

Other genes on the map:
* BST95_10990: pyruvate, phosphate dikinase [K01006; EC 2.7.9.1]
* BST95_03125: N-carbamoylputrescine amidase [K12251; EC 3.5.1.53]

Name of this pathway: Biosynthesis of secondary metabolites - Halioglobus japonicus
KEGG pathway hja01110

Modules complete in this genome:
* Valine/isoleucine biosynthesis, pyruvate => valine / 2-oxobutanoate => isoleucine (M00019)
* Cysteine biosynthesis, serine => cysteine (M00021)
* Tryptophan biosynthesis, chorismate => tryptophan (M00023)
* Riboflavin biosynthesis, plants and bacteria, GTP => riboflavin/FMN/FAD (M00125)
* C10-C20 isoprenoid biosynthesis, bacteria (M00364)
* C10-C20 isoprenoid biosynthesis, archaea (M00365)
* Threonine biosynthesis, aspartate => homoserine => threonine (M00018)
* Heme biosynthesis, plants and bacteria, glutamate => heme (M00121)
* Lycopene biosynthesis, geranylgeranyl-PP => lycopene (M00097)
* Leucine biosynthesis, 2-oxoisovalerate => 2-oxoisocaproate (M00432)
* Siroheme biosynthesis, glutamyl-tRNA => siroheme (M00846)
* dTDP-L-Rha biosynthesis, Glc-1P => dTDP-L-Rha (M00793)

Related pathways:
* Glycolysis / Gluconeogenesis; Citrate cycle (TCA cycle); Pentose phosphate pathway; Ascorbate and aldarate metabolism; Ubiquinone and other terpenoid-quinone biosynthesis; Arginine biosynthesis; Purine metabolism; Alanine, aspartate and glutamate metabolism; Glycine, serine and threonine metabolism; Monobactam biosynthesis; Cysteine and methionine metabolism; Valine, leucine and isoleucine degradation; Valine, leucine and isoleucine biosynthesis; Lysine biosynthesis; Carbapenem biosynthesis; Histidine metabolism; Tryptophan metabolism; Phenylalanine, tyrosine and tryptophan biosynthesis; Novobiocin biosynthesis; Cyanoamino acid metabolism; Starch and sucrose metabolism; Streptomycin biosynthesis; Polyketide sugar unit biosynthesis; Acarbose and validamycin biosynthesis; Glycerophospholipid metabolism; alpha-Linolenic acid metabolism; Glyoxylate and dicarboxylate metabolism; Butanoate metabolism; Riboflavin metabolism; Pantothenate and CoA biosynthesis; Porphyrin metabolism; Terpenoid backbone biosynthesis; Carotenoid biosynthesis; Biosynthesis of enediyne antibiotics
